A KEGG organism pathway
Organism: Sphingobium sp. AntQ-1 (Prokaryotes > Bacteria > Alphaproteobacteria > Sphingobium)
The steps and any description are KEGG's general ones. This genome's genes are matched to them by orthology.
Only part of this genome's gene assignments is listed here.

Reaction sequence 1:
1) D-Fructose 6-phosphate => D-Glucosamine 6-phosphate. L-Glutamine + D-Fructose 6-phosphate <=> L-Glutamate + D-Glucosamine 6-phosphate (R00768, EC 2.6.1.16). Catalysed by glutamine---fructose-6-phosphate transaminase (isomerizing): nodM_1 (sphantq_00928), nodM_2 (sphantq_04714).
2) D-Glucosamine 6-phosphate => alpha-D-Glucosamine 1-phosphate. alpha-D-Glucosamine 1-phosphate <=> D-Glucosamine 6-phosphate (R02060, EC 5.4.2.10). Catalysed by phosphoglucosamine mutase: glmM (sphantq_02868).
3) alpha-D-Glucosamine 1-phosphate => N-Acetyl-alpha-D-glucosamine 1-phosphate. Acetyl-CoA + alpha-D-Glucosamine 1-phosphate <=> CoA + N-Acetyl-alpha-D-glucosamine 1-phosphate (R05332, EC 2.3.1.157). Catalysed by bifunctional UDP-N-acetylglucosamine pyrophosphorylase / glucosamine-1-phosphate N-acetyltransferase: glmU (sphantq_00932).
4) N-Acetyl-alpha-D-glucosamine 1-phosphate => UDP-N-acetyl-alpha-D-glucosamine. UTP + N-Acetyl-alpha-D-glucosamine 1-phosphate <=> Diphosphate + UDP-N-acetyl-alpha-D-glucosamine (R00416, EC 2.7.7.23). Catalysed by bifunctional UDP-N-acetylglucosamine pyrophosphorylase / glucosamine-1-phosphate N-acetyltransferase: glmU.
5) UDP-N-acetyl-alpha-D-glucosamine => UDP-N-acetyl-3-(1-carboxyvinyl)-D-glucosamine. Phosphoenolpyruvate + UDP-N-acetyl-alpha-D-glucosamine <=> UDP-N-acetyl-3-(1-carboxyvinyl)-D-glucosamine + Orthophosphate (R00660, EC 2.5.1.7). Catalysed by UDP-N-acetylglucosamine 1-carboxyvinyltransferase: murA (sphantq_01362).
6) UDP-N-acetyl-3-(1-carboxyvinyl)-D-glucosamine => UDP-N-acetylmuramate. UDP-N-acetylmuramate + NAD+ <=> UDP-N-acetyl-3-(1-carboxyvinyl)-D-glucosamine + NADH + H+ (R03191, EC 1.3.1.98). Catalysed by UDP-N-acetylmuramate dehydrogenase: murB (sphantq_01054). Alternatively: UDP-N-acetylmuramate + NADP+ <=> UDP-N-acetyl-3-(1-carboxyvinyl)-D-glucosamine + NADPH + H+ (R03192, EC 1.3.1.98). Catalysed by UDP-N-acetylmuramate dehydrogenase: murB.

Reaction sequence 2:
1) D-Glucose 1-phosphate => dTDP-glucose. dTTP + D-Glucose 1-phosphate <=> Diphosphate + dTDP-glucose (R02328, EC 2.7.7.24). Catalysed by glucose-1-phosphate thymidylyltransferase: rfbA (sphantq_02675).
2) dTDP-glucose => dTDP-4-oxo-6-deoxy-D-glucose. dTDP-glucose <=> dTDP-4-oxo-6-deoxy-D-glucose + H2O (R06513, EC 4.2.1.46). Catalysed by dTDP-glucose 4,6-dehydratase: rffG (sphantq_02688).
3) dTDP-4-oxo-6-deoxy-D-glucose <=> dTDP-4-dehydro-beta-L-rhamnose (R06514, EC 5.1.3.13). Catalysed by dTDP-4-dehydrorhamnose 3,5-epimerase: rfbC (sphantq_02674).
4) dTDP-4-dehydro-beta-L-rhamnose => dTDP-L-rhamnose. dTDP-L-rhamnose + NADP+ <=> dTDP-4-dehydro-beta-L-rhamnose + NADPH + H+ (R02777, EC 1.1.1.133). Catalysed by dTDP-4-dehydrorhamnose reductase: rmlD (sphantq_02673).

Reaction sequence 3:
1) alpha-D-Glucose => alpha-D-Glucose 6-phosphate. ATP + alpha-D-Glucose <=> ADP + alpha-D-Glucose 6-phosphate (R01786, EC 2.7.1.2). Catalysed by glucokinase: glk (sphantq_03067).
2) alpha-D-Glucose 6-phosphate => D-Glucose 1-phosphate. D-Glucose 1-phosphate <=> alpha-D-Glucose 6-phosphate (R00959, EC 5.4.2.2). Catalysed by phosphoglucomutase: pgm (sphantq_00131).
3) D-Glucose 1-phosphate => UDP-glucose. UTP + D-Glucose 1-phosphate <=> Diphosphate + UDP-glucose (R00289, EC 2.7.7.9). Catalysed by UTP--glucose-1-phosphate uridylyltransferase: gtaB (sphantq_01876).

Reaction sequence 4:
1) D-Fructose 6-phosphate <=> D-Mannose 6-phosphate. D-Mannose 6-phosphate <=> D-Fructose 6-phosphate (R00772, EC 5.3.1.8). Catalysed by mannose-1-phosphate guanylyltransferase / mannose-6-phosphate isomerase: manC1 (sphantq_02149).
2) D-Mannose 6-phosphate <=> D-Mannose 1-phosphate (R01818, EC 5.4.2.8). Catalysed by phosphomannomutase: algC (sphantq_02020).
3) D-Mannose 1-phosphate => GDP-mannose. GTP + D-Mannose 1-phosphate <=> Diphosphate + GDP-mannose (R00885, EC 2.7.7.13). Catalysed by mannose-1-phosphate guanylyltransferase / mannose-6-phosphate isomerase: manC1.

Reaction sequence 5:
1) GDP-mannose => GDP-4-dehydro-6-deoxy-D-mannose. GDP-mannose <=> GDP-4-dehydro-6-deoxy-D-mannose + H2O (R00888, EC 4.2.1.47). Catalysed by GDPmannose 4,6-dehydratase: gmd (sphantq_02667).
2) GDP-4-dehydro-6-deoxy-D-mannose => GDP-6-deoxy-D-talose. GDP-6-deoxy-D-talose + NAD+ <=> GDP-4-dehydro-6-deoxy-D-mannose + NADH + H+ (R03396, EC 1.1.1.135). Catalysed by GDP-6-deoxy-D-talose 4-dehydrogenase: tld (sphantq_02666). Alternatively: GDP-6-deoxy-D-talose + NADP+ <=> GDP-4-dehydro-6-deoxy-D-mannose + NADPH + H+ (R03398, EC 1.1.1.135). Catalysed by GDP-6-deoxy-D-talose 4-dehydrogenase: tld.

Reaction sequence 6:
1) UDP-glucose => UDP-glucuronate. UDP-glucose + H2O + 2 NAD+ <=> UDP-glucuronate + 2 NADH + 2 H+ (R00286, EC 1.1.1.22). Catalysed by UDPglucose 6-dehydrogenase: rkpK_1 (sphantq_02668), rkpK_2 (sphantq_03682).
2) UDP-glucuronate <=> UDP-D-galacturonate (R01385, EC 5.1.3.6). Catalysed by UDP-glucuronate 4-epimerase: wbgU (sphantq_02467).

Reaction sequence 7 (genes listed for only part of it):
1) D-Ribulose 5-phosphate => D-Arabinose 5-phosphate. D-Arabinose 5-phosphate <=> D-Ribulose 5-phosphate (R01530, EC 5.3.1.13). Catalysed by arabinose-5-phosphate isomerase: kdsD (sphantq_02468).
2) D-Arabinose 5-phosphate => 3-Deoxy-D-manno-octulosonate 8-phosphate. 3-Deoxy-D-manno-octulosonate 8-phosphate + Orthophosphate <=> Phosphoenolpyruvate + D-Arabinose 5-phosphate + H2O (R03254, EC 2.5.1.55). Catalysed by 2-dehydro-3-deoxyphosphooctonate aldolase (KDO 8-P synthase): kdsA (sphantq_01636).
3) 3-Deoxy-D-manno-octulosonate 8-phosphate => 3-Deoxy-D-manno-octulosonate. Reaction R03350.
4) 3-Deoxy-D-manno-octulosonate => CMP-3-deoxy-D-manno-octulosonate. CTP + 3-Deoxy-D-manno-octulosonate <=> Diphosphate + CMP-3-deoxy-D-manno-octulosonate (R03351, EC 2.7.7.38). Catalysed by 3-deoxy-manno-octulosonate cytidylyltransferase (CMP-KDO synthetase): kdsB (sphantq_02469).

Reaction sequence 8 (genes listed for only part of it):
1) 1,6-Anhydro-N-acetyl-beta-muramate => N-Acetylmuramic acid 6-phosphate. ATP + 1,6-Anhydro-N-acetyl-beta-muramate + H2O <=> ADP + N-Acetylmuramic acid 6-phosphate (R12755, EC 2.7.1.170). Catalysed by anhydro-N-acetylmuramic acid kinase: anmK (sphantq_00328).
2) N-Acetylmuramic acid 6-phosphate => N-Acetylmuramate. Reaction R11785.
3) N-Acetylmuramate => N-Acetylmuramic acid alpha-1-phosphate. N-Acetylmuramate + ATP <=> N-Acetylmuramic acid alpha-1-phosphate + ADP (R11024, EC 2.7.1.221). Catalysed by N-acetylmuramate 1-kinase: amgK (sphantq_03560).
4) N-Acetylmuramic acid alpha-1-phosphate => UDP-N-acetylmuramate. N-Acetylmuramic acid alpha-1-phosphate + UTP <=> UDP-N-acetylmuramate + Diphosphate (R11025, EC 2.7.7.99). Catalysed by N-acetyl-alpha-D-muramate 1-phosphate uridylyltransferase: murU (sphantq_03559).

Further reactions:
  UDP-N-acetyl-alpha-D-glucosamine => UDP-2-acetamido-4-dehydro-2,6-dideoxyglucose. UDP-N-acetyl-alpha-D-glucosamine <=> UDP-2-acetamido-4-dehydro-2,6-dideoxyglucose + H2O (R10266, EC 4.2.1.135). Catalysed by UDP-N-acetylglucosamine 4,6-dehydratase: pglF (sphantq_04713).
  UDP-N-acetyl-alpha-D-glucosamine <=> UDP-N-acetyl-D-mannosamine (R00420, EC 5.1.3.14). Catalysed by UDP-N-acetylglucosamine 2-epimerase (non-hydrolysing): wecB_1 (sphantq_03681), wecB_2 (sphantq_04712).
  UDP-glucose <=> UDP-alpha-D-galactose (R00291, EC 5.1.3.2). Catalysed by UDP-glucose 4-epimerase: galE (sphantq_03023).
  D-Glucose 1-phosphate => ADP-glucose. ATP + D-Glucose 1-phosphate <=> Diphosphate + ADP-glucose (R00948, EC 2.7.7.27). Catalysed by glucose-1-phosphate adenylyltransferase: glgC (sphantq_00264).
  alpha-D-Glucose 6-phosphate <=> D-Fructose 6-phosphate (R13199, EC 5.3.1.9). Catalysed by glucose-6-phosphate isomerase: pgi (sphantq_00061).
  N-Acetyl-D-glucosamine => N-Acetyl-alpha-D-glucosamine 1-phosphate. N-Acetyl-D-glucosamine + ATP <=> N-Acetyl-alpha-D-glucosamine 1-phosphate + ADP (R08968, EC 2.7.1.162, 2.7.1.-). Catalysed by N-acetylmuramate 1-kinase: amgK.
  D-Fructose => D-Fructose 6-phosphate. ATP + D-Fructose <=> ADP + D-Fructose 6-phosphate (R00760, EC 2.7.1.4). Catalysed by fructokinase: gmuE (sphantq_03765).

This pathway is Biosynthesis of nucleotide sugars - Sphingobium sp. AntQ-1.
KEGG pathway spag01250
Class: Pathway map

Modules complete in this genome:
  UDP-Glc biosynthesis, Glc => UDP-Glc (M00549)
  dTDP-L-Rha biosynthesis, Glc-1P => dTDP-L-Rha (M00793)
  UDP-GlcNAc biosynthesis, prokaryotes, Fru-6P => UDP-GlcNAc (M00909)
  UDP-MurNAc biosynthesis, Fru-6P => UDP-MurNAc (M00995)
  UDP-GlcA/GalA biosynthesis, UDP-Glc => UDP-GlcA => UDP-GalA (M00999)
  UDP-ManNAcA biosynthesis, UDP-GlcNAc => UDP-ManNAcA (M01014)
  GDP-Man biosynthesis, Fru-6P => GDP-Man (M01000)
  GDP-6-deoxy-Tal biosynthesis, GDP-Man => GDP-6-deoxy-Tal (M01019)
